One subsystem of AGORA2 Escherichia coli DEC9B, a genome-scale metabolic model of Escherichia coli DEC9B, version 2.01: 11 reactions and 19 genes.

reaction | equation | compartment | EC | gene rule | PMID
S-Alkyl-L-cysteine S-oxide alkyl-sulfenate-lyase | S-Alkyl-L-cysteine S-oxide ⇌ 2-aminoacrylic acid + Alkyl sulfenate | cytosol | - | BD08_RS07525 or WP_001341873.1 | -
thiol-containing-reductant:hydroperoxide oxidoreductase | 2 Aryl thiol + Hydroperoxide ⇌ H2O + alcohol + Oxidized thiol-containing reductant (R-S-S-R) | cytosol | - | WP_001068682.1 | -
S-Methyl-3-phospho-1-thio-D-glycerate phosphohydrolase | H2O + S-Methyl-3-phospho-1-thio-D-glycerate ⇌ H+ + S-Methyl-1-thio-D-glycerate + phosphate | cytosol | - | WP_001031729.1 or BD08_RS05695 | -
Sulfoacetaldehyde acetyltransferase | phosphate + Sulfoacetaldehyde → Acetyl phosphate + H+ + Sulfite | cytosol | 2.3.3.15 | WP_001285912.1 or BD08_RS22165 | -
sulfite reductase (NADPH2) | 3 H2O + Hydrogen sulfide + 3 NADP+ ⇌ 5 H+ + 3 NADPH + Sulfite | cytosol | 1.8.2.2 | BD08_RS08965 and BD08_RS08960 | -
Thiosulfate Sulfurtransferase | hydrogen cyanide + thiosulfate(2-) ⇌ H+ + Sulfite + thiocyanate | cytosol | 2.8.1.1 | BD08_RS05500 | -
Sulfate adenyltransferase | ATP + GTP + H2O + sulfate → 5-adenylyl sulfate(2-) + GDP + phosphate + Diphosphate | cytosol | 2.7.7.4 | (BD08_RS09025 or WP_000372108.1) and BD08_RS09030 | -
Taurine dioxygenase | 2-Oxoglutarate + O2 + Taurine → Aminoacetaldehyde + CO2 + H+ + Sulfite + Succinate | cytosol | 1.14.11.17 | BD08_RS22005 | -
FMN-dependent monooxygenase taurine | Reduced FMN + O2 + Taurine → Aminoacetaldehyde + FMN + H2O + H+ + Sulfite | cytosol | - | BD08_RS19250 or WP_000055996.1 | -
AMP,sulfite:thioredoxin-disulfide oxidoreductase(adenosine-5-phosphosulfate-forming) | H2O + Phosphoadenosine phosphosulfate + Reduced thioredoxin → AMP + 2 H+ + phosphate + Sulfite + Oxidized thioredoxin | cytosol | 1.8.4.10 | unknown gene and BD08_RS08970 | -
Thioredoxin reductase (EC 1.8.1.9) | H+ + NADPH + Oxidized thioredoxin ⇌ NADP+ + Reduced thioredoxin | cytosol | 1.8.1.9 | BD08_RS19485 or WP_000537418.1 | -

Subsystem: Sulfur metabolism